AGORA2 Salmonella bongori NCTC 12419: Drug metabolism
Organism: Salmonella bongori NCTC 12419
10 reactions and 3 genes.

1. Dihydrouracil Dehydrogenase (NADP) (5,6-dihydro-fluorouracil)
   5,6-Dihydro-5-fluorouracil + NADP+ <-> 5-Fluorouracil + H+ + NADPH  (cytosol)
   Genes: 218493.5.2099_36.peg

2. 5-aminosalicylic acid acetylation
   5-Aminosalicylic Acid (Mesalamine) + Acetyl-CoA -> N-Acetyl-5-Aminosalicylic Acid + CoA  (cytosol)
   Genes: 218493.5.1468_48.peg

3. Chloramphenicol Microbiota nitroreduction, periplasmatic
   Chloramphenicol [periplasm] + H+ [cytosol] + NADPH [cytosol] <-> H2O [cytosol] + NADP+ [cytosol] + Nitrosochloramphenicol [periplasm]

4. Clonazepam Microbiota nitroreduction, periplasmatic
   Clonazepam [periplasm] + 3 H+ [cytosol] + 3 NADPH [cytosol] <-> 7-Aminoclonazepam [periplasm] + 2 H2O [cytosol] + 3 NADP+ [cytosol]

5. Cytosine Deaminase (5-Fluorocytosine)
   5-Fluorocytosine + H2O + H+ -> 5-Fluorouracil + Ammonium  (cytosol)
   Genes: 218493.5.3148.peg

6. B-Galactosidase (Lactulose), Extracellular, periplasmatic
   H2O + Lactulose -> D-Fructose + D-Galactose  (periplasm)

7. H+/K+ Gastric/Non-Gastric P-ATPase And ABC ATPase, periplasmatic, EC 3.6.3.10, 3.6.3.12
   ATP [cytosol] + H2O [cytosol] + potassium [periplasm] -> ADP [cytosol] + H+ [periplasm] + potassium [cytosol] + phosphate [cytosol]

8. 5-aminosalicylic acid acetylation
   Acetyl-CoA + Isoniazid <-> N-Acetylisoniazid + CoA  (cytosol)
   Genes: 218493.5.1468_48.peg

9. Nitrazepam Microbiota nitroreduction, periplasmatic
   3 H+ [periplasm] + 3 NADPH [cytosol] + Nitrazepam, Benzalin, Neozepam [periplasm] <-> 7-Amino Nitrozepam [periplasm] + 2 H2O [periplasm] + 3 NADP+ [cytosol]

10. NAD(P) transhydrogenase, periplasmatic, EC 1.6.1.1
   2 H+ [periplasm] + NADH [cytosol] + NADP+ [cytosol] -> 2 H+ [cytosol] + NAD+ [cytosol] + NADPH [cytosol]